One subsystem of ModelinRefCondition_glyald (SystemsBioinformatics/cbmpy), a genome-scale metabolic model of an organism or community that the file does not name: 11 reactions.
The model file names no subsystems; reactions are grouped by the subsystem or pathway that their identifiers have in BiGG, VMH, KEGG or MetaCyc, so a group may be only a fragment of its pathway.

reaction | equation | compartment | EC | gene rule | PMID
Mehler reaction | H+ + 0.5 O2 + NADPH → H2O + NADP+ | cytosol | 1.6.3.2 | - | -
photosystem I (ferrocytochrome) | 2 Ferrocytochrome c6 [thylakoid lumen] + 2 Oxidized ferredoxin [cytosol] + 2 Photon [cytosol] → 2 Ferricytochrome c6 [thylakoid lumen] + 2 Reduced ferredoxin [cytosol] | several | - | - | -
ferredoxin---NADP+ reductase | H+ + NADP+ + 2 Reduced ferredoxin ⇌ NADPH + 2 Oxidized ferredoxin | cytosol | 1.18.1.2 | - | -
photosystem I (plastocyanin) | 2 Plastocyanin(Cu+) [thylakoid lumen] + 2 Oxidized ferredoxin [cytosol] + 2 Photon [cytosol] → 2 Plastocyanin(Cu2+) [thylakoid lumen] + 2 Reduced ferredoxin [cytosol] | several | - | - | -
Cyclic Electron Flow | 2 H+ [cytosol] + Plastoquinone [thylakoid lumen] + 2 Reduced ferredoxin [cytosol] → Plastoquinol [thylakoid lumen] + 2 Oxidized ferredoxin [cytosol] | several | - | - | -
cytochrome oxidase bd (plastocianine-8_ 2 protons) (lumen) | Plastoquinol + 0.5 O2 → Plastoquinone + H2O | thylakoid lumen | - | - | -
photosystem II | 2 H+ [cytosol] + Plastoquinone [thylakoid lumen] + H2O [thylakoid lumen] + 2 Photon [cytosol] → 2 H+ [thylakoid lumen] + Plastoquinol [thylakoid lumen] + 0.5 O2 [thylakoid lumen] | several | - | - | -
cytochrome b6/f complex | 2 H+ [cytosol] + Plastoquinol [thylakoid lumen] + 2 Plastocyanin(Cu2+) [thylakoid lumen] → 4 H+ [thylakoid lumen] + Plastoquinone [thylakoid lumen] + 2 Plastocyanin(Cu+) [thylakoid lumen] | several | - | - | -
cytochrome c oxidase, synechocystis (2 protons) | 4 H+ [cytosol] + 2 Plastocyanin(Cu+) [thylakoid lumen] + 0.5 O2 [thylakoid lumen] → 2 H+ [thylakoid lumen] + 2 Plastocyanin(Cu2+) [thylakoid lumen] + H2O [thylakoid lumen] | several | - | - | -
cytochrome b6/f complex | 2 H+ [cytosol] + 2 Ferricytochrome c6 [thylakoid lumen] + Plastoquinol [thylakoid lumen] → 4 H+ [thylakoid lumen] + 2 Ferrocytochrome c6 [thylakoid lumen] + Plastoquinone [thylakoid lumen] | several | - | - | -
cytochrome c oxidase, synechocystis (2 protons) | 4 H+ [cytosol] + 2 Ferrocytochrome c6 [thylakoid lumen] + 0.5 O2 [thylakoid lumen] → 2 H+ [thylakoid lumen] + 2 Ferricytochrome c6 [thylakoid lumen] + H2O [thylakoid lumen] | several | - | - | -

Subsystem: Photosynthesis